Model Exported from COBRA Toolbox (hongzhonglu/yeast_GEM_multi_omics_analysis): Sphingoglycolipid metabolism
Organism: Saccharomyces cerevisiae S288C
92 reactions and 6 genes.

1. MIPC synthase
   GDP-alpha-D-mannose + inositol-P-ceramide A (C26) -> GDP + H+ + mannosylinositol phosphorylceramide A (C26)  (cytoplasm)
   Genes: (CSG2 and CSH1) or (CSG2 and SUR1)
   Note: model.S(604,598) curated (PR #222)

2. inositolphosphotransferase (PI (1-16:0, 2-16:1) MIPC-A (C26))
   mannosylinositol phosphorylceramide A (C26) + 1-phosphatidyl-1D-myo-inositol (1-16:0, 2-16:1) -> inositol phosphomannosylinositol phosphoceramide A (C26) + diglyceride (1-16:0, 2-16:1)  (cytoplasm)
   Genes: IPT1

3. inositolphosphotransferase (PI (1-16:1, 2-16:1) MIPC-A (C26))
   mannosylinositol phosphorylceramide A (C26) + 1-phosphatidyl-1D-myo-inositol (1-16:1, 2-16:1) -> inositol phosphomannosylinositol phosphoceramide A (C26) + diglyceride (1-16:1, 2-16:1)  (cytoplasm)
   Genes: IPT1

4. inositolphosphotransferase (PI (1-18:0, 2-16:1) MIPC-A (C26))
   mannosylinositol phosphorylceramide A (C26) + 1-phosphatidyl-1D-myo-inositol (1-18:0, 2-16:1) -> inositol phosphomannosylinositol phosphoceramide A (C26) + diglyceride (1-18:0, 2-16:1)  (cytoplasm)
   Genes: IPT1

5. inositolphosphotransferase (PI (1-18:1, 2-16:1) MIPC-A (C26))
   mannosylinositol phosphorylceramide A (C26) + 1-phosphatidyl-1D-myo-inositol (1-18:1, 2-16:1) -> inositol phosphomannosylinositol phosphoceramide A (C26) + diglyceride (1-18:1, 2-16:1)  (cytoplasm)
   Genes: IPT1

6. inositolphosphotransferase (PI (1-16:0, 2-18:1) MIPC-A (C26))
   mannosylinositol phosphorylceramide A (C26) + 1-phosphatidyl-1D-myo-inositol (1-16:0, 2-18:1) -> inositol phosphomannosylinositol phosphoceramide A (C26) + diglyceride (1-16:0, 2-18:1)  (cytoplasm)
   Genes: IPT1

7. inositolphosphotransferase (PI (1-16:1, 2-18:1) MIPC-A (C26))
   mannosylinositol phosphorylceramide A (C26) + 1-phosphatidyl-1D-myo-inositol (1-16:1, 2-18:1) -> inositol phosphomannosylinositol phosphoceramide A (C26) + diglyceride (1-16:1, 2-18:1)  (cytoplasm)
   Genes: IPT1

8. inositolphosphotransferase (PI (1-18:0, 2-18:1) MIPC-A (C26))
   mannosylinositol phosphorylceramide A (C26) + 1-phosphatidyl-1D-myo-inositol (1-18:0, 2-18:1) -> inositol phosphomannosylinositol phosphoceramide A (C26) + diglyceride (1-18:0, 2-18:1)  (cytoplasm)
   Genes: IPT1

9. inositolphosphotransferase (PI (1-18:1, 2-18:1) MIPC-A (C26))
   mannosylinositol phosphorylceramide A (C26) + 1-phosphatidyl-1D-myo-inositol (1-18:1, 2-18:1) -> inositol phosphomannosylinositol phosphoceramide A (C26) + diglyceride (1-18:1, 2-18:1)  (cytoplasm)
   Genes: IPT1

10. MIPC synthase
   GDP-alpha-D-mannose + inositol-P-ceramide B' (C24) -> GDP + H+ + mannosylinositol phosphorylceramide B' (C24)  (cytoplasm)
   Genes: (CSG2 and CSH1) or (CSG2 and SUR1)
   Note: model.S(604,599) curated (PR #222)

11. inositolphosphotransferase (PI (1-16:0, 2-16:1) MIPC-B' (C24))
   mannosylinositol phosphorylceramide B' (C24) + 1-phosphatidyl-1D-myo-inositol (1-16:0, 2-16:1) -> inositol phosphomannosylinositol phosphoceramide B' (C24) + diglyceride (1-16:0, 2-16:1)  (cytoplasm)
   Genes: IPT1

12. inositolphosphotransferase (PI (1-16:1, 2-16:1) MIPC-B' (C24))
   mannosylinositol phosphorylceramide B' (C24) + 1-phosphatidyl-1D-myo-inositol (1-16:1, 2-16:1) -> inositol phosphomannosylinositol phosphoceramide B' (C24) + diglyceride (1-16:1, 2-16:1)  (cytoplasm)
   Genes: IPT1

13. inositolphosphotransferase (PI (1-18:0, 2-16:1) MIPC-B' (C24))
   mannosylinositol phosphorylceramide B' (C24) + 1-phosphatidyl-1D-myo-inositol (1-18:0, 2-16:1) -> inositol phosphomannosylinositol phosphoceramide B' (C24) + diglyceride (1-18:0, 2-16:1)  (cytoplasm)
   Genes: IPT1

14. inositolphosphotransferase (PI (1-18:1, 2-16:1) MIPC-B' (C24))
   mannosylinositol phosphorylceramide B' (C24) + 1-phosphatidyl-1D-myo-inositol (1-18:1, 2-16:1) -> inositol phosphomannosylinositol phosphoceramide B' (C24) + diglyceride (1-18:1, 2-16:1)  (cytoplasm)
   Genes: IPT1

15. inositolphosphotransferase (PI (1-16:0, 2-18:1) MIPC-B' (C24))
   mannosylinositol phosphorylceramide B' (C24) + 1-phosphatidyl-1D-myo-inositol (1-16:0, 2-18:1) -> inositol phosphomannosylinositol phosphoceramide B' (C24) + diglyceride (1-16:0, 2-18:1)  (cytoplasm)
   Genes: IPT1

16. inositolphosphotransferase (PI (1-16:1, 2-18:1) MIPC-B' (C24))
   mannosylinositol phosphorylceramide B' (C24) + 1-phosphatidyl-1D-myo-inositol (1-16:1, 2-18:1) -> inositol phosphomannosylinositol phosphoceramide B' (C24) + diglyceride (1-16:1, 2-18:1)  (cytoplasm)
   Genes: IPT1

17. inositolphosphotransferase (PI (1-18:0, 2-18:1) MIPC-B' (C24))
   mannosylinositol phosphorylceramide B' (C24) + 1-phosphatidyl-1D-myo-inositol (1-18:0, 2-18:1) -> inositol phosphomannosylinositol phosphoceramide B' (C24) + diglyceride (1-18:0, 2-18:1)  (cytoplasm)
   Genes: IPT1

18. inositolphosphotransferase (PI (1-18:1, 2-18:1) MIPC-B' (C24))
   mannosylinositol phosphorylceramide B' (C24) + 1-phosphatidyl-1D-myo-inositol (1-18:1, 2-18:1) -> inositol phosphomannosylinositol phosphoceramide B' (C24) + diglyceride (1-18:1, 2-18:1)  (cytoplasm)
   Genes: IPT1

19. MIPC synthase
   GDP-alpha-D-mannose + inositol-P-ceramide B' (C26) -> GDP + H+ + mannosylinositol phosphorylceramide B' (C26)  (cytoplasm)
   Genes: (CSG2 and CSH1) or (CSG2 and SUR1)
   Note: model.S(604,600) curated (PR #222)

20. inositolphosphotransferase (PI (1-16:0, 2-16:1) MIPC-B' (C26))
   mannosylinositol phosphorylceramide B' (C26) + 1-phosphatidyl-1D-myo-inositol (1-16:0, 2-16:1) -> inositol phosphomannosylinositol phosphoceramide B' (C26) + diglyceride (1-16:0, 2-16:1)  (cytoplasm)
   Genes: IPT1

21. inositolphosphotransferase (PI (1-16:1, 2-16:1) MIPC-B' (C26))
   mannosylinositol phosphorylceramide B' (C26) + 1-phosphatidyl-1D-myo-inositol (1-16:1, 2-16:1) -> inositol phosphomannosylinositol phosphoceramide B' (C26) + diglyceride (1-16:1, 2-16:1)  (cytoplasm)
   Genes: IPT1

22. inositolphosphotransferase (PI (1-18:0, 2-16:1) MIPC-B' (C26))
   mannosylinositol phosphorylceramide B' (C26) + 1-phosphatidyl-1D-myo-inositol (1-18:0, 2-16:1) -> inositol phosphomannosylinositol phosphoceramide B' (C26) + diglyceride (1-18:0, 2-16:1)  (cytoplasm)
   Genes: IPT1

23. inositolphosphotransferase (PI (1-18:1, 2-16:1) MIPC-B' (C26))
   mannosylinositol phosphorylceramide B' (C26) + 1-phosphatidyl-1D-myo-inositol (1-18:1, 2-16:1) -> inositol phosphomannosylinositol phosphoceramide B' (C26) + diglyceride (1-18:1, 2-16:1)  (cytoplasm)
   Genes: IPT1

24. inositolphosphotransferase (PI (1-16:0, 2-18:1) MIPC-B' (C26))
   mannosylinositol phosphorylceramide B' (C26) + 1-phosphatidyl-1D-myo-inositol (1-16:0, 2-18:1) -> inositol phosphomannosylinositol phosphoceramide B' (C26) + diglyceride (1-16:0, 2-18:1)  (cytoplasm)
   Genes: IPT1

25. inositolphosphotransferase (PI (1-16:1, 2-18:1) MIPC-B' (C26))
   mannosylinositol phosphorylceramide B' (C26) + 1-phosphatidyl-1D-myo-inositol (1-16:1, 2-18:1) -> inositol phosphomannosylinositol phosphoceramide B' (C26) + diglyceride (1-16:1, 2-18:1)  (cytoplasm)
   Genes: IPT1

26. inositolphosphotransferase (PI (1-18:0, 2-18:1) MIPC-B' (C26))
   mannosylinositol phosphorylceramide B' (C26) + 1-phosphatidyl-1D-myo-inositol (1-18:0, 2-18:1) -> inositol phosphomannosylinositol phosphoceramide B' (C26) + diglyceride (1-18:0, 2-18:1)  (cytoplasm)
   Genes: IPT1

27. inositolphosphotransferase (PI (1-18:1, 2-18:1) MIPC-B' (C26))
   mannosylinositol phosphorylceramide B' (C26) + 1-phosphatidyl-1D-myo-inositol (1-18:1, 2-18:1) -> inositol phosphomannosylinositol phosphoceramide B' (C26) + diglyceride (1-18:1, 2-18:1)  (cytoplasm)
   Genes: IPT1

28. MIPC synthase
   GDP-alpha-D-mannose + inositol-P-ceramide B (C24) -> GDP + H+ + mannosylinositol phosphorylceramide B (C24)  (cytoplasm)
   Genes: (CSG2 and CSH1) or (CSG2 and SUR1)
   Note: model.S(604,601) curated (PR #222)

29. inositolphosphotransferase (PI (1-16:0, 2-16:1) MIPC-B (C24))
   mannosylinositol phosphorylceramide B (C24) + 1-phosphatidyl-1D-myo-inositol (1-16:0, 2-16:1) -> inositol phosphomannosylinositol phosphoceramide B (C24) + diglyceride (1-16:0, 2-16:1)  (cytoplasm)
   Genes: IPT1

30. inositolphosphotransferase (PI (1-16:1, 2-16:1) MIPC-B (C24))
   mannosylinositol phosphorylceramide B (C24) + 1-phosphatidyl-1D-myo-inositol (1-16:1, 2-16:1) -> inositol phosphomannosylinositol phosphoceramide B (C24) + diglyceride (1-16:1, 2-16:1)  (cytoplasm)
   Genes: IPT1

31. inositolphosphotransferase (PI (1-18:0, 2-16:1) MIPC-B (C24))
   mannosylinositol phosphorylceramide B (C24) + 1-phosphatidyl-1D-myo-inositol (1-18:0, 2-16:1) -> inositol phosphomannosylinositol phosphoceramide B (C24) + diglyceride (1-18:0, 2-16:1)  (cytoplasm)
   Genes: IPT1

32. inositolphosphotransferase (PI (1-18:1, 2-16:1) MIPC-B (C24))
   mannosylinositol phosphorylceramide B (C24) + 1-phosphatidyl-1D-myo-inositol (1-18:1, 2-16:1) -> inositol phosphomannosylinositol phosphoceramide B (C24) + diglyceride (1-18:1, 2-16:1)  (cytoplasm)
   Genes: IPT1

33. inositolphosphotransferase (PI (1-16:0, 2-18:1) MIPC-B (C24))
   mannosylinositol phosphorylceramide B (C24) + 1-phosphatidyl-1D-myo-inositol (1-16:0, 2-18:1) -> inositol phosphomannosylinositol phosphoceramide B (C24) + diglyceride (1-16:0, 2-18:1)  (cytoplasm)
   Genes: IPT1

34. inositolphosphotransferase (PI (1-16:1, 2-18:1) MIPC-B (C24))
   mannosylinositol phosphorylceramide B (C24) + 1-phosphatidyl-1D-myo-inositol (1-16:1, 2-18:1) -> inositol phosphomannosylinositol phosphoceramide B (C24) + diglyceride (1-16:1, 2-18:1)  (cytoplasm)
   Genes: IPT1

35. inositolphosphotransferase (PI (1-18:0, 2-18:1) MIPC-B (C24))
   mannosylinositol phosphorylceramide B (C24) + 1-phosphatidyl-1D-myo-inositol (1-18:0, 2-18:1) -> inositol phosphomannosylinositol phosphoceramide B (C24) + diglyceride (1-18:0, 2-18:1)  (cytoplasm)
   Genes: IPT1

36. inositolphosphotransferase (PI (1-18:1, 2-18:1) MIPC-B (C24))
   mannosylinositol phosphorylceramide B (C24) + 1-phosphatidyl-1D-myo-inositol (1-18:1, 2-18:1) -> inositol phosphomannosylinositol phosphoceramide B (C24) + diglyceride (1-18:1, 2-18:1)  (cytoplasm)
   Genes: IPT1

37. MIPC synthase
   GDP-alpha-D-mannose + inositol-P-ceramide B (C26) -> GDP + H+ + mannosylinositol phosphorylceramide B (C26)  (cytoplasm)
   Genes: (CSG2 and CSH1) or (CSG2 and SUR1)
   Note: model.S(604,602) curated (PR #222)

38. inositolphosphotransferase (PI (1-16:0, 2-16:1) MIPC-B (C26))
   mannosylinositol phosphorylceramide B (C26) + 1-phosphatidyl-1D-myo-inositol (1-16:0, 2-16:1) -> inositol phosphomannosylinositol phosphoceramide B (C26) + diglyceride (1-16:0, 2-16:1)  (cytoplasm)
   Genes: IPT1

39. inositolphosphotransferase (PI (1-16:1, 2-16:1) MIPC-B (C26))
   mannosylinositol phosphorylceramide B (C26) + 1-phosphatidyl-1D-myo-inositol (1-16:1, 2-16:1) -> inositol phosphomannosylinositol phosphoceramide B (C26) + diglyceride (1-16:1, 2-16:1)  (cytoplasm)
   Genes: IPT1

40. inositolphosphotransferase (PI (1-18:0, 2-16:1) MIPC-B (C26))
   mannosylinositol phosphorylceramide B (C26) + 1-phosphatidyl-1D-myo-inositol (1-18:0, 2-16:1) -> inositol phosphomannosylinositol phosphoceramide B (C26) + diglyceride (1-18:0, 2-16:1)  (cytoplasm)
   Genes: IPT1

41. inositolphosphotransferase (PI (1-18:1, 2-16:1) MIPC-B (C26))
   mannosylinositol phosphorylceramide B (C26) + 1-phosphatidyl-1D-myo-inositol (1-18:1, 2-16:1) -> inositol phosphomannosylinositol phosphoceramide B (C26) + diglyceride (1-18:1, 2-16:1)  (cytoplasm)
   Genes: IPT1

42. inositolphosphotransferase (PI (1-16:0, 2-18:1) MIPC-B (C26))
   mannosylinositol phosphorylceramide B (C26) + 1-phosphatidyl-1D-myo-inositol (1-16:0, 2-18:1) -> inositol phosphomannosylinositol phosphoceramide B (C26) + diglyceride (1-16:0, 2-18:1)  (cytoplasm)
   Genes: IPT1

43. inositolphosphotransferase (PI (1-16:1, 2-18:1) MIPC-B (C26))
   mannosylinositol phosphorylceramide B (C26) + 1-phosphatidyl-1D-myo-inositol (1-16:1, 2-18:1) -> inositol phosphomannosylinositol phosphoceramide B (C26) + diglyceride (1-16:1, 2-18:1)  (cytoplasm)
   Genes: IPT1

44. inositolphosphotransferase (PI (1-18:0, 2-18:1) MIPC-B (C26))
   mannosylinositol phosphorylceramide B (C26) + 1-phosphatidyl-1D-myo-inositol (1-18:0, 2-18:1) -> inositol phosphomannosylinositol phosphoceramide B (C26) + diglyceride (1-18:0, 2-18:1)  (cytoplasm)
   Genes: IPT1

45. inositolphosphotransferase (PI (1-18:1, 2-18:1) MIPC-B (C26))
   mannosylinositol phosphorylceramide B (C26) + 1-phosphatidyl-1D-myo-inositol (1-18:1, 2-18:1) -> inositol phosphomannosylinositol phosphoceramide B (C26) + diglyceride (1-18:1, 2-18:1)  (cytoplasm)
   Genes: IPT1

46. MIPC synthase
   GDP-alpha-D-mannose + inositol-P-ceramide C (C24) -> GDP + H+ + mannosylinositol phosphorylceramide C (C24)  (cytoplasm)
   Genes: (CSG2 and CSH1) or (CSG2 and SUR1)
   Note: model.S(604,603) curated (PR #222)

47. inositolphosphotransferase (PI (1-16:0, 2-16:1) MIPC-C (C24))
   mannosylinositol phosphorylceramide C (C24) + 1-phosphatidyl-1D-myo-inositol (1-16:0, 2-16:1) -> inositol phosphomannosylinositol phosphoceramide C (C24) + diglyceride (1-16:0, 2-16:1)  (cytoplasm)
   Genes: IPT1

48. inositolphosphotransferase (PI (1-16:1, 2-16:1) MIPC-C (C24))
   mannosylinositol phosphorylceramide C (C24) + 1-phosphatidyl-1D-myo-inositol (1-16:1, 2-16:1) -> inositol phosphomannosylinositol phosphoceramide C (C24) + diglyceride (1-16:1, 2-16:1)  (cytoplasm)
   Genes: IPT1

49. inositolphosphotransferase (PI (1-18:0, 2-16:1) MIPC-C (C24))
   mannosylinositol phosphorylceramide C (C24) + 1-phosphatidyl-1D-myo-inositol (1-18:0, 2-16:1) -> inositol phosphomannosylinositol phosphoceramide C (C24) + diglyceride (1-18:0, 2-16:1)  (cytoplasm)
   Genes: IPT1

50. inositolphosphotransferase (PI (1-18:1, 2-16:1) MIPC-C (C24))
   mannosylinositol phosphorylceramide C (C24) + 1-phosphatidyl-1D-myo-inositol (1-18:1, 2-16:1) -> inositol phosphomannosylinositol phosphoceramide C (C24) + diglyceride (1-18:1, 2-16:1)  (cytoplasm)
   Genes: IPT1

51. inositolphosphotransferase (PI (1-16:0, 2-18:1) MIPC-C (C24))
   mannosylinositol phosphorylceramide C (C24) + 1-phosphatidyl-1D-myo-inositol (1-16:0, 2-18:1) -> inositol phosphomannosylinositol phosphoceramide C (C24) + diglyceride (1-16:0, 2-18:1)  (cytoplasm)
   Genes: IPT1

52. inositolphosphotransferase (PI (1-16:1, 2-18:1) MIPC-C (C24))
   mannosylinositol phosphorylceramide C (C24) + 1-phosphatidyl-1D-myo-inositol (1-16:1, 2-18:1) -> inositol phosphomannosylinositol phosphoceramide C (C24) + diglyceride (1-16:1, 2-18:1)  (cytoplasm)
   Genes: IPT1

53. inositolphosphotransferase (PI (1-18:0, 2-18:1) MIPC-C (C24))
   mannosylinositol phosphorylceramide C (C24) + 1-phosphatidyl-1D-myo-inositol (1-18:0, 2-18:1) -> inositol phosphomannosylinositol phosphoceramide C (C24) + diglyceride (1-18:0, 2-18:1)  (cytoplasm)
   Genes: IPT1

54. inositolphosphotransferase (PI (1-18:1, 2-18:1) MIPC-C (C24))
   mannosylinositol phosphorylceramide C (C24) + 1-phosphatidyl-1D-myo-inositol (1-18:1, 2-18:1) -> inositol phosphomannosylinositol phosphoceramide C (C24) + diglyceride (1-18:1, 2-18:1)  (cytoplasm)
   Genes: IPT1

55. MIPC synthase
   GDP-alpha-D-mannose + inositol-P-ceramide C (C26) -> GDP + H+ + mannosylinositol phosphorylceramide C (C26)  (cytoplasm)
   Genes: (CSG2 and CSH1) or (CSG2 and SUR1)
   Note: model.S(604,604) curated (PR #222)

56. inositolphosphotransferase (PI (1-16:0, 2-16:1) MIPC-C (C26))
   mannosylinositol phosphorylceramide C (C26) + 1-phosphatidyl-1D-myo-inositol (1-16:0, 2-16:1) -> inositol phosphomannosylinositol phosphoceramide C (C26) + diglyceride (1-16:0, 2-16:1)  (cytoplasm)
   Genes: IPT1

57. inositolphosphotransferase (PI (1-16:1, 2-16:1) MIPC-C (C26))
   mannosylinositol phosphorylceramide C (C26) + 1-phosphatidyl-1D-myo-inositol (1-16:1, 2-16:1) -> inositol phosphomannosylinositol phosphoceramide C (C26) + diglyceride (1-16:1, 2-16:1)  (cytoplasm)
   Genes: IPT1

58. inositolphosphotransferase (PI (1-18:0, 2-16:1) MIPC-C (C26))
   mannosylinositol phosphorylceramide C (C26) + 1-phosphatidyl-1D-myo-inositol (1-18:0, 2-16:1) -> inositol phosphomannosylinositol phosphoceramide C (C26) + diglyceride (1-18:0, 2-16:1)  (cytoplasm)
   Genes: IPT1

59. inositolphosphotransferase (PI (1-18:1, 2-16:1) MIPC-C (C26))
   mannosylinositol phosphorylceramide C (C26) + 1-phosphatidyl-1D-myo-inositol (1-18:1, 2-16:1) -> inositol phosphomannosylinositol phosphoceramide C (C26) + diglyceride (1-18:1, 2-16:1)  (cytoplasm)
   Genes: IPT1

60. inositolphosphotransferase (PI (1-16:0, 2-18:1) MIPC-C (C26))
   mannosylinositol phosphorylceramide C (C26) + 1-phosphatidyl-1D-myo-inositol (1-16:0, 2-18:1) -> inositol phosphomannosylinositol phosphoceramide C (C26) + diglyceride (1-16:0, 2-18:1)  (cytoplasm)
   Genes: IPT1

61. inositolphosphotransferase (PI (1-16:1, 2-18:1) MIPC-C (C26))
   mannosylinositol phosphorylceramide C (C26) + 1-phosphatidyl-1D-myo-inositol (1-16:1, 2-18:1) -> inositol phosphomannosylinositol phosphoceramide C (C26) + diglyceride (1-16:1, 2-18:1)  (cytoplasm)
   Genes: IPT1

62. inositolphosphotransferase (PI (1-18:0, 2-18:1) MIPC-C (C26))
   mannosylinositol phosphorylceramide C (C26) + 1-phosphatidyl-1D-myo-inositol (1-18:0, 2-18:1) -> inositol phosphomannosylinositol phosphoceramide C (C26) + diglyceride (1-18:0, 2-18:1)  (cytoplasm)
   Genes: IPT1

63. inositolphosphotransferase (PI (1-18:1, 2-18:1) MIPC-C (C26))
   mannosylinositol phosphorylceramide C (C26) + 1-phosphatidyl-1D-myo-inositol (1-18:1, 2-18:1) -> inositol phosphomannosylinositol phosphoceramide C (C26) + diglyceride (1-18:1, 2-18:1)  (cytoplasm)
   Genes: IPT1

64. MIPC synthase
   GDP-alpha-D-mannose + inositol-P-ceramide D (C24) -> GDP + H+ + mannosylinositol phosphorylceramide D (C24)  (cytoplasm)
   Genes: (CSG2 and CSH1) or (CSG2 and SUR1)
   Note: model.S(604,605) curated (PR #222)

65. inositolphosphotransferase (PI (1-16:0, 2-16:1) MIPC-D (C24))
   mannosylinositol phosphorylceramide D (C24) + 1-phosphatidyl-1D-myo-inositol (1-16:0, 2-16:1) -> inositol phosphomannosylinositol phosphoceramide D (C24) + diglyceride (1-16:0, 2-16:1)  (cytoplasm)
   Genes: IPT1

66. inositolphosphotransferase (PI (1-16:1, 2-16:1) MIPC-D (C24))
   mannosylinositol phosphorylceramide D (C24) + 1-phosphatidyl-1D-myo-inositol (1-16:1, 2-16:1) -> inositol phosphomannosylinositol phosphoceramide D (C24) + diglyceride (1-16:1, 2-16:1)  (cytoplasm)
   Genes: IPT1

67. inositolphosphotransferase (PI (1-18:0, 2-16:1) MIPC-D (C24))
   mannosylinositol phosphorylceramide D (C24) + 1-phosphatidyl-1D-myo-inositol (1-18:0, 2-16:1) -> inositol phosphomannosylinositol phosphoceramide D (C24) + diglyceride (1-18:0, 2-16:1)  (cytoplasm)
   Genes: IPT1

68. inositolphosphotransferase (PI (1-18:1, 2-16:1) MIPC-D (C24))
   mannosylinositol phosphorylceramide D (C24) + 1-phosphatidyl-1D-myo-inositol (1-18:1, 2-16:1) -> inositol phosphomannosylinositol phosphoceramide D (C24) + diglyceride (1-18:1, 2-16:1)  (cytoplasm)
   Genes: IPT1

69. inositolphosphotransferase (PI (1-16:0, 2-18:1) MIPC-D (C24))
   mannosylinositol phosphorylceramide D (C24) + 1-phosphatidyl-1D-myo-inositol (1-16:0, 2-18:1) -> inositol phosphomannosylinositol phosphoceramide D (C24) + diglyceride (1-16:0, 2-18:1)  (cytoplasm)
   Genes: IPT1

70. inositolphosphotransferase (PI (1-16:1, 2-18:1) MIPC-D (C24))
   mannosylinositol phosphorylceramide D (C24) + 1-phosphatidyl-1D-myo-inositol (1-16:1, 2-18:1) -> inositol phosphomannosylinositol phosphoceramide D (C24) + diglyceride (1-16:1, 2-18:1)  (cytoplasm)
   Genes: IPT1

71. inositolphosphotransferase (PI (1-18:0, 2-18:1) MIPC-D (C24))
   mannosylinositol phosphorylceramide D (C24) + 1-phosphatidyl-1D-myo-inositol (1-18:0, 2-18:1) -> inositol phosphomannosylinositol phosphoceramide D (C24) + diglyceride (1-18:0, 2-18:1)  (cytoplasm)
   Genes: IPT1

72. inositolphosphotransferase (PI (1-18:1, 2-18:1) MIPC-D (C24))
   mannosylinositol phosphorylceramide D (C24) + 1-phosphatidyl-1D-myo-inositol (1-18:1, 2-18:1) -> inositol phosphomannosylinositol phosphoceramide D (C24) + diglyceride (1-18:1, 2-18:1)  (cytoplasm)
   Genes: IPT1

73. MIPC synthase
   GDP-alpha-D-mannose + inositol-P-ceramide D (C26) -> GDP + H+ + mannosylinositol phosphorylceramide D (C26)  (cytoplasm)
   Genes: (CSG2 and CSH1) or (CSG2 and SUR1)
   Note: model.S(604,606) curated (PR #222)

74. inositolphosphotransferase (PI (1-16:0, 2-16:1) MIPC-D (C26))
   mannosylinositol phosphorylceramide D (C26) + 1-phosphatidyl-1D-myo-inositol (1-16:0, 2-16:1) -> inositol phosphomannosylinositol phosphoceramide D (C26) + diglyceride (1-16:0, 2-16:1)  (cytoplasm)
   Genes: IPT1

75. inositolphosphotransferase (PI (1-16:1, 2-16:1) MIPC-D (C26))
   mannosylinositol phosphorylceramide D (C26) + 1-phosphatidyl-1D-myo-inositol (1-16:1, 2-16:1) -> inositol phosphomannosylinositol phosphoceramide D (C26) + diglyceride (1-16:1, 2-16:1)  (cytoplasm)
   Genes: IPT1

76. inositolphosphotransferase (PI (1-18:0, 2-16:1) MIPC-D (C26))
   mannosylinositol phosphorylceramide D (C26) + 1-phosphatidyl-1D-myo-inositol (1-18:0, 2-16:1) -> inositol phosphomannosylinositol phosphoceramide D (C26) + diglyceride (1-18:0, 2-16:1)  (cytoplasm)
   Genes: IPT1

77. inositolphosphotransferase (PI (1-18:1, 2-16:1) MIPC-D (C26))
   mannosylinositol phosphorylceramide D (C26) + 1-phosphatidyl-1D-myo-inositol (1-18:1, 2-16:1) -> inositol phosphomannosylinositol phosphoceramide D (C26) + diglyceride (1-18:1, 2-16:1)  (cytoplasm)
   Genes: IPT1

78. inositolphosphotransferase (PI (1-16:0, 2-18:1) MIPC-D (C26))
   mannosylinositol phosphorylceramide D (C26) + 1-phosphatidyl-1D-myo-inositol (1-16:0, 2-18:1) -> inositol phosphomannosylinositol phosphoceramide D (C26) + diglyceride (1-16:0, 2-18:1)  (cytoplasm)
   Genes: IPT1

79. inositolphosphotransferase (PI (1-16:1, 2-18:1) MIPC-D (C26))
   mannosylinositol phosphorylceramide D (C26) + 1-phosphatidyl-1D-myo-inositol (1-16:1, 2-18:1) -> inositol phosphomannosylinositol phosphoceramide D (C26) + diglyceride (1-16:1, 2-18:1)  (cytoplasm)
   Genes: IPT1

80. inositolphosphotransferase (PI (1-18:0, 2-18:1) MIPC-D (C26))
   mannosylinositol phosphorylceramide D (C26) + 1-phosphatidyl-1D-myo-inositol (1-18:0, 2-18:1) -> inositol phosphomannosylinositol phosphoceramide D (C26) + diglyceride (1-18:0, 2-18:1)  (cytoplasm)
   Genes: IPT1

81. inositolphosphotransferase (PI (1-18:1, 2-18:1) MIPC-D (C26))
   mannosylinositol phosphorylceramide D (C26) + 1-phosphatidyl-1D-myo-inositol (1-18:1, 2-18:1) -> inositol phosphomannosylinositol phosphoceramide D (C26) + diglyceride (1-18:1, 2-18:1)  (cytoplasm)
   Genes: IPT1

82. IPC synthase (PI (1-18:1, 2-16:1) ceramide-1 (C24))
   ceramide-1 (C24) + 1-phosphatidyl-1D-myo-inositol (1-18:1, 2-16:1) -> inositol-P-ceramide A (C24) + diglyceride (1-18:1, 2-16:1)  (cytoplasm)
   Genes: KEI1 and AUR1

83. MIPC synthase
   GDP-alpha-D-mannose + inositol-P-ceramide A (C24) -> GDP + H+ + mannosylinositol phosphorylceramide A (C24)  (cytoplasm)
   Genes: (CSG2 and CSH1) or (CSG2 and SUR1)
   Note: model.S(604,597) curated (PR #222)

84. inositolphosphotransferase (PI (1-16:0, 2-16:1) MIPC-A (C24))
   mannosylinositol phosphorylceramide A (C24) + 1-phosphatidyl-1D-myo-inositol (1-16:0, 2-16:1) -> inositol phosphomannosylinositol phosphoceramide A (C24) + diglyceride (1-16:0, 2-16:1)  (cytoplasm)
   Genes: IPT1

85. inositolphosphotransferase (PI (1-16:1, 2-16:1) MIPC-A (C24))
   mannosylinositol phosphorylceramide A (C24) + 1-phosphatidyl-1D-myo-inositol (1-16:1, 2-16:1) -> inositol phosphomannosylinositol phosphoceramide A (C24) + diglyceride (1-16:1, 2-16:1)  (cytoplasm)
   Genes: IPT1

86. inositolphosphotransferase (PI (1-18:0, 2-16:1) MIPC-A (C24))
   mannosylinositol phosphorylceramide A (C24) + 1-phosphatidyl-1D-myo-inositol (1-18:0, 2-16:1) -> inositol phosphomannosylinositol phosphoceramide A (C24) + diglyceride (1-18:0, 2-16:1)  (cytoplasm)
   Genes: IPT1

87. inositolphosphotransferase (PI (1-18:1, 2-16:1) MIPC-A (C24))
   mannosylinositol phosphorylceramide A (C24) + 1-phosphatidyl-1D-myo-inositol (1-18:1, 2-16:1) -> inositol phosphomannosylinositol phosphoceramide A (C24) + diglyceride (1-18:1, 2-16:1)  (cytoplasm)
   Genes: IPT1

88. inositolphosphotransferase (PI (1-16:0, 2-18:1) MIPC-A (C24))
   mannosylinositol phosphorylceramide A (C24) + 1-phosphatidyl-1D-myo-inositol (1-16:0, 2-18:1) -> inositol phosphomannosylinositol phosphoceramide A (C24) + diglyceride (1-16:0, 2-18:1)  (cytoplasm)
   Genes: IPT1

89. inositolphosphotransferase (PI (1-16:1, 2-18:1) MIPC-A (C24))
   mannosylinositol phosphorylceramide A (C24) + 1-phosphatidyl-1D-myo-inositol (1-16:1, 2-18:1) -> inositol phosphomannosylinositol phosphoceramide A (C24) + diglyceride (1-16:1, 2-18:1)  (cytoplasm)
   Genes: IPT1

90. inositolphosphotransferase (PI (1-18:0, 2-18:1) MIPC-A (C24))
   mannosylinositol phosphorylceramide A (C24) + 1-phosphatidyl-1D-myo-inositol (1-18:0, 2-18:1) -> inositol phosphomannosylinositol phosphoceramide A (C24) + diglyceride (1-18:0, 2-18:1)  (cytoplasm)
   Genes: IPT1

91. inositolphosphotransferase (PI (1-18:1, 2-18:1) MIPC-A (C24))
   mannosylinositol phosphorylceramide A (C24) + 1-phosphatidyl-1D-myo-inositol (1-18:1, 2-18:1) -> inositol phosphomannosylinositol phosphoceramide A (C24) + diglyceride (1-18:1, 2-18:1)  (cytoplasm)
   Genes: IPT1

92. IPC synthase (PI (1-18:1, 2-18:1) ceramide-1 (C24))
   ceramide-1 (C24) + 1-phosphatidyl-1D-myo-inositol (1-18:1, 2-18:1) -> inositol-P-ceramide A (C24) + diglyceride (1-18:1, 2-18:1)  (cytoplasm)
   Genes: KEI1 and AUR1

Genes: CSG2, CSH1, SUR1, IPT1, KEI1, AUR1